One subsystem of SRR9206140.asm1 (Gibbons-Lab/2021_microbiome_course_data), a genome-scale metabolic model of an organism or community that the file does not name: 17 reactions and 20 genes.
The model file names no subsystems; reactions are grouped by the subsystem or pathway that their identifiers have in BiGG, VMH, KEGG or MetaCyc, so a group may be only a fragment of its pathway.

1. AAAN
   Acetaldehyde + Acetyl-CoA + H+ + Nicotinamide adenine dinucleotide - reduced <=> S-acetoin + Coenzyme A + Nicotinamide adenine dinucleotide  (cytosol)
   Genes: k141_46_25 and k141_98_28

2. Alcohol dehydrogenase (butanol) NADP depnedent, EC 1.1.1.-, 1.1.1.1, 1.1.1.188, 1.1.1.2, 1.1.1.21
   Butanol + Nicotinamide adenine dinucleotide phosphate => Butanal + H+ + Nicotinamide adenine dinucleotide phosphate - reduced  (cytosol)
   Genes: k141_112_66

3. Butanol synthase, EC 1.1.1.-
   Butanal + H+ + Nicotinamide adenine dinucleotide - reduced <=> 1-Butanol + Nicotinamide adenine dinucleotide  (cytosol)
   Genes: k141_112_66 or k141_124_27 or k141_130_33 or k141_150_38 or k141_85_19

4. Butanol synthase (NADPH), EC 1.1.1.-, 1.1.1.1, 1.1.1.188, 1.1.1.2, 1.1.1.21
   Butanal + H+ + Nicotinamide adenine dinucleotide phosphate - reduced => 1-Butanol + Nicotinamide adenine dinucleotide phosphate  (cytosol)
   Genes: k141_112_66

5. 3-HYDROXYBUTYRATE-DEHYDROGENASE-RXN, EC 1.1.1.30
   (R)-3-Hydroxybutanoate + Nicotinamide adenine dinucleotide <=> Acetoacetate + H+ + Nicotinamide adenine dinucleotide - reduced  (cytosol)
   Genes: k141_46_72 or k141_53_9

6. R R  butanediol dehydrogenase, EC 1.1.1.4
   R R 2 3 Butanediol + Nicotinamide adenine dinucleotide <=> R Acetoin + H+ + Nicotinamide adenine dinucleotide - reduced  (cytosol)
   Genes: k141_130_11 or k141_35_47 or k141_38_3 or k141_82_102

7. Acetoin dehydrogenase, EC 1.1.1.303
   R Acetoin + Nicotinamide adenine dinucleotide => Diacetyl + H+ + Nicotinamide adenine dinucleotide - reduced  (cytosol)
   Genes: k141_53_9

8. ACTD_1
   Diacetyl + Nicotinamide adenine dinucleotide - reduced + H+ => R Acetoin + Nicotinamide adenine dinucleotide  (cytosol)
   Genes: k141_112_80

9. Acetoin dehydrogenase
   R Acetoin + Nicotinamide adenine dinucleotide phosphate => Diacetyl + H+ + Nicotinamide adenine dinucleotide phosphate - reduced  (cytosol)
   Genes: k141_53_9

10. SAOR
   Diacetyl + Nicotinamide adenine dinucleotide - reduced + H+ => S-acetoin + Nicotinamide adenine dinucleotide  (cytosol)
   Genes: k141_112_80

11. Butyrate kinase, EC 2.7.2.7
   ATP + Butyrate (n-C4:0) <=> ADP + Butanoyl phosphate  (cytosol)
   Genes: k141_10_27

12. Phosphate butyryltransferase, EC 2.3.1.19
   Butanoyl-CoA + Phosphate <=> Butanoyl phosphate + Coenzyme A  (cytosol)
   Genes: k141_10_26 or k141_82_28

13. HCO3 equilibration reaction, EC 4.2.1.1
   CO2 + H2O <=> H+ + Bicarbonate  (cytosol)
   Genes: k141_46_9 or k141_54_116 (can also be spontaneous)

14. T2ECR
   Crotonoyl-CoA + H+ + Nicotinamide adenine dinucleotide phosphate - reduced => Butanoyl-CoA + Nicotinamide adenine dinucleotide phosphate  (cytosol)
   Genes: k141_54_18

15. BNOCA
   Butanoyl-CoA + H+ + Nicotinamide adenine dinucleotide phosphate - reduced => Butanal + Coenzyme A + Nicotinamide adenine dinucleotide phosphate  (cytosol)
   Genes: k141_112_66

16. Butyryl-coA reductase (NADH), EC 1.2.1.10, 1.2.1.57, 1.2.1.87
   Butanoyl-CoA + H+ + Nicotinamide adenine dinucleotide - reduced => Butanal + Coenzyme A + Nicotinamide adenine dinucleotide  (cytosol)
   Genes: k141_112_66

17. VACOAI_2
   4 H+ + Vinylacetyl-CoA <=> Crotonyl-CoA  (cytosol)

Genes: k141_46_25, k141_98_28, k141_53_9, k141_112_80, k141_112_66, k141_46_72, k141_130_11, k141_35_47, k141_38_3, k141_82_102, k141_124_27, k141_130_33, k141_150_38, k141_85_19, k141_10_27, k141_46_9, k141_54_116, k141_10_26, k141_82_28, k141_54_18

Subsystem: Butanoate metabolism